Terpenoid backbone biosynthesis in Mycobacterium sp. (strain JLS)
Subsystem of Path2Models BMID000000141250, a genome-scale metabolic model of Mycobacterium sp. (strain JLS). It holds 21 reactions and 42 genes.
The model assigns no subsystems; reactions are grouped by the KEGG pathway of their KEGG reaction, so a group may be only a fragment of its pathway. Arrows are two-way because the pipeline did not curate directions.

reaction | equation | compartment | EC | gene rule | PMID
Acetyl-CoA:acetyl-CoA C-acetyltransferase | CoA + acetoacetyl-CoA(4-) <=> 2 acetyl-CoA(4-) | intracellular | 2.3.1.16, 2.3.1.9 | Mjls_0231 or Mjls_1739 or Mjls_1750 or Mjls_2819 or Mjls_3119 or Mjls_3235 or Mjls_3800 or Mjls_3850 or Mjls_4110 or Mjls_4383 or Mjls_4705 or Mjls_4876 or Mjls_5018 or Mjls_5063 or Mjls_5075 | -
1-Deoxy-D-xylulose-5-phosphate pyruvate-lyase (carboxylating) | H(+) + pyruvate + D-glyceraldehyde 3-phosphate <=> CO(2) + 1-deoxy-D-xylulose 5-phosphate(2-) | intracellular | 2.2.1.7 | Mjls_2197 or MetaCyc_GHV3_2208_MONOMER | -
1-Deoxy-D-xylulose-5-phosphate isomeroreductase | H(+) + NADPH + 1-deoxy-D-xylulose 5-phosphate(2-) <=> 2-C-methyl-D-erythritol 4-phosphate(2-) + NADP(+) | intracellular | 1.1.1.267 | Mjls_2025 or MetaCyc_GHV3_2036_MONOMER | -
CTP: 2-C-Methyl-D-erythritol 4-phosphate cytidylyltransferase | H(+) + diphosphate(3-) + 4-CDP-2-C-methyl-D-erythritol(2-) <=> H(+) + 2-C-methyl-D-erythritol 4-phosphate(2-) + CTP(3-) | intracellular | 2.7.7.60 | Mjls_5125 or MetaCyc_GHV3_5169_MONOMER | -
dimethyallyl diphosphate:NADP+ oxidoreductase | Dimethylallyl diphosphate + H2O + NADP(+) <=> H(+) + NADPH + 1-hydroxy-2-methyl-2-(E)-butenyl 4-diphosphate | intracellular | 1.17.1.2 | Mjls_4336 or MetaCyc_GHV3_4371_MONOMER | -
(E)-4-hydroxy-3-methylbut-2-en-1-yl-diphosphate:oxidized ferredoxin oxidoreductase (hydrating) | H(+) + 2-C-methyl-D-erythritol 2,4-cyclic diphosphate(2-) + 2 reduced ferredoxin <=> 2 oxidized ferredoxin + H2O + 1-hydroxy-2-methyl-2-(E)-butenyl 4-diphosphate | intracellular | 1.17.7.1 | Mjls_2027 or MetaCyc_GHV3_2038_MONOMER | -
R08210 | Dimethylallyl diphosphate + H2O + NAD(+) <=> H(+) + NADH(2-) + 1-hydroxy-2-methyl-2-(E)-butenyl 4-diphosphate | intracellular | 1.17.1.2 | Mjls_4336 | -
isopentenyl-diphosphate:NAD(P)+ oxidoreductase | H2O + NADP(+) + Isopentenyl diphosphate <=> H(+) + NADPH + 1-hydroxy-2-methyl-2-(E)-butenyl 4-diphosphate | intracellular | 1.17.1.2 | Mjls_4336 or MetaCyc_GHV3_4371_MONOMER | -
isopentenyl-diphosphate:NAD+ oxidoreductase | H2O + NAD(+) + Isopentenyl diphosphate <=> H(+) + NADH(2-) + 1-hydroxy-2-methyl-2-(E)-butenyl 4-diphosphate | intracellular | 1.17.1.2 | Mjls_4336 | -
2-trans,6-trans-farnesol:NADP+ 1-oxidoreductase | H(+) + (2E,6E)-farnesal + NADPH <=> (2E,6E)-farnesol + NADP(+) | intracellular | 1.1.1.216 | - | -
geranylgeranyl reductase | H(+) + Geranylgeranyl diphosphate + 3 NADPH <=> 3 NADP(+) + Phytyl diphosphate | intracellular | 1.3.1.83 | MetaCyc_GHV3_1816_MONOMER | -
ATP:4-(Cytidine 5'-diphospho)-2-C-methyl-D-erythritol 2-phosphotransferase | H(+) + 4-CDP-2-C-methyl-D-erythritol 2-phosphate + ADP <=> 4-CDP-2-C-methyl-D-erythritol(2-) + ATP | intracellular | 2.7.1.148 | Mjls_4641 or MetaCyc_GHV3_4678_MONOMER | -
2-Phospho-4-(cytidine 5'-diphospho)-2-C-methyl-D-erythritol CMP-lyase (cyclizing) | 4-CDP-2-C-methyl-D-erythritol 2-phosphate <=> 2-C-methyl-D-erythritol 2,4-cyclic diphosphate(2-) + CMP | intracellular | 4.6.1.12 | Mjls_5124 or MetaCyc_GHV3_5168_MONOMER | -
Isopentenyl-diphosphate delta3-delta2-isomerase | Dimethylallyl diphosphate <=> Isopentenyl diphosphate | intracellular | 5.3.3.2 | Mjls_1934 or MetaCyc_GHV3_1945_MONOMER | -
GPPSYN-RXN | Dimethylallyl diphosphate + Isopentenyl diphosphate <=> Geranyl diphosphate + diphosphate(3-) | intracellular | 2.5.1.1, 2.5.1.10, 2.5.1.29 | Mjls_2351 or Mjls_3280 or Mjls_5453 | -
Z-farnesyl diphosphate synthase | 3 H(+) + Geranyl diphosphate + Isopentenyl diphosphate <=> diphosphate(3-) + (2Z,6E)-Farnesyl diphosphate | intracellular | 2.5.1.68 | Mjls_4368 | -
(2Z,6E)-farnesyl-diphosphate:isopentenyl-diphosphate farnesylcistransferase (adding 7 isopentenyl units) | 7 Isopentenyl diphosphate + (2Z,6E)-Farnesyl diphosphate <=> 7 diphosphate(3-) + ω, mono-trans,octa-cis-decaprenyl diphosphate | intracellular | 2.5.1.86 | Mjls_3460 | -
Geranyl-diphosphate:isopentenyl-diphosphate geranyltrans-transferase | Geranyl diphosphate + Isopentenyl diphosphate <=> diphosphate(3-) + Farnesyl diphosphate | intracellular | 2.5.1.1, 2.5.1.10, 2.5.1.29 | Mjls_2351 or Mjls_3280 or Mjls_5453 | -
trans,trans-Farnesyl-diphosphate:isopentenyl-diphosphate farnesyltranstransferase | Farnesyl diphosphate + Isopentenyl diphosphate <=> diphosphate(3-) + Geranylgeranyl diphosphate | intracellular | 2.5.1.29 | Mjls_2351 or Mjls_3280 or Mjls_5453 | -
(2E,6E)-farnesyl-diphosphate:isopentenyl-diphosphate farnesyltranstransferase (adding 4 isopentenyl units) | Farnesyl diphosphate + 4 Isopentenyl diphosphate <=> 4 diphosphate(3-) + all-trans-Heptaprenyl diphosphate | intracellular | 2.5.1.30 | Mjls_0766 or MetaCyc_GHV3_770_MONOMER | -
(2E,6E)-farnesyl-diphosphate:isopentenyl-diphosphate cistransferase (adding 8 isopentenyl units) | Farnesyl diphosphate + 8 Isopentenyl diphosphate <=> 8 diphosphate(3-) + Undecaprenyl diphosphate | intracellular | 2.5.1.31 | MetaCyc_GHV3_3615_MONOMER or MetaCyc_GHV3_3485_MONOMER or MetaCyc_GHV3_4403_MONOMER | -